Gut microbiome atlas model msp_0287: Purine metabolism
Organism: Alistipes ihumii (metagenomic species pangenome msp_0287)
55 reactions.
The model file names no subsystems; reactions are grouped by the subsystem or pathway that their identifiers have in BiGG, VMH, KEGG or MetaCyc, so a group may be only a fragment of its pathway.

1. ATP phosphohydrolase (protein-secreting) (rxn00062), EC 3.6.1.3, 3.6.1.5, 3.6.1.8, 3.6.1.15, 3.6.3.1, 3.6.3.2, 3.6.3.3, 3.6.3.4, 3.6.3.5, 3.6.3.6, 3.6.3.7, 3.6.3.8, 3.6.3.9, 3.6.3.10, 3.6.3.11, 3.6.3.12, 3.6.3.14, 3.6.3.15, 3.6.3.16, 3.6.3.17, 3.6.3.18, 3.6.3.19, 3.6.3.20, 3.6.3.21, 3.6.3.22, 3.6.3.23, 3.6.3.24, 3.6.3.25, 3.6.3.26, 3.6.3.27, 3.6.3.28, 3.6.3.29, 3.6.3.30, 3.6.3.31, 3.6.3.32, 3.6.3.33, 3.6.3.34, 3.6.3.35, 3.6.3.36, 3.6.3.37, 3.6.3.38, 3.6.3.39, 3.6.3.40, 3.6.3.41, 3.6.3.42, 3.6.3.43, 3.6.3.44, 3.6.3.46, 3.6.3.47, 3.6.3.48, 3.6.3.49, 3.6.3.50, 3.6.3.51, 3.6.3.52, 3.6.3.53, 3.6.4.1, 3.6.4.2, 3.6.4.3, 3.6.4.4, 3.6.4.5, 3.6.4.6, 3.6.4.7, 3.6.4.8, 3.6.4.9, 3.6.4.10, 3.6.4.11, 3.6.1.-
   H2O + ATP -> ADP + Phosphate + H+  (cytosol)

2. ATP pyrophosphate-lyase (cyclizing) (rxn00065), EC 4.6.1.1
   ATP -> PPi + cAMP  (cytosol)

3. ATP:AMP phosphotransferase (rxn00097), EC 2.7.4.3
   ATP + AMP <-> 2 ADP  (cytosol)

4. Adenosine 5'-monophosphate phosphohydrolase (rxn00132), EC 3.1.3.5, 3.1.3.5
   H2O + AMP -> Phosphate + H+ + Adenosine  (cytosol)

5. ATP:adenosine 5'-phosphotransferase (rxn00134), EC 2.7.1.20, 2.7.1.74
   ATP + Adenosine -> ADP + AMP  (cytosol)

6. Adenosine:orthophosphate ribosyltransferase (rxn01138), EC 2.4.2.1
   Phosphate + H+ + Adenosine <-> Adenine + Ribose 1-phosphate  (cytosol)

7. AMP:pyrophosphate phosphoribosyltransferase (rxn00139), EC 2.4.2.7, 2.4.2.8
   PRPP + Adenine -> PPi + AMP  (cytosol)

8. Deoxyadenosine:orthophosphate ribosyltransferase (rxn01859), EC 2.4.2.1, 2.4.2.4
   Phosphate + H+ + Deoxyadenosine <-> Adenine + deoxyribose-1-phosphate  (cytosol)

9. Deoxyguanosine:orthophosphate ribosyltransferase (rxn01446), EC 2.4.2.1, 2.4.2.4
   Phosphate + H+ + Deoxyguanosine <-> Guanine + deoxyribose-1-phosphate  (cytosol)

10. GMP:pyrophosphate phosphoribosyltransferase (rxn00915), EC 2.4.2.7, 2.4.2.8, 2.4.2.22
   PRPP + Guanine -> PPi + GMP  (cytosol)

11. ATP:(d)GMP phosphotransferase (rxn00239), EC 2.7.4.8
   ATP + GMP <-> ADP + GDP  (cytosol)

12. Guanosine 5'-monophosphate phosphohydrolase (rxn00913), EC 3.1.3.5, 3.1.3.5
   H2O + GMP -> Phosphate + H+ + Guanosine  (cytosol)

13. guanosine:orthophosphate ribosyltransferase (rxn01548), EC 2.4.2.1, 2.4.2.15
   Phosphate + H+ + Guanosine <-> Guanine + Ribose 1-phosphate  (cytosol)

14. Guanine aminohydrolase (rxn01225), EC 3.5.4.3
   H2O + H+ + Guanine -> NH3 + XAN  (cytosol)

15. XMP:pyrophosphate phosphoribosyltransferase (rxn01544), EC 2.4.2.22, 2.4.2.8
   PRPP + XAN -> PPi + XMP  (cytosol)

16. IMP:NAD+ oxidoreductase (rxn00834), EC 1.1.1.205
   H2O + NAD + IMP <-> NADH + H+ + XMP  (cytosol)

17. Xanthosine-5'-phosphate:ammonia ligase (AMP-forming) (rxn00916), EC 6.3.4.1, 6.3.5.2
   ATP + NH3 + XMP <-> PPi + AMP + H+ + GMP  (cytosol)

18. Xanthosine-5'-phosphate:L-glutamine amido-ligase (AMP-forming) (rxn00917), EC 6.3.5.2
   H2O + ATP + L-Glutamine + XMP -> PPi + AMP + L-Glutamate + H+ + GMP  (cytosol)

19. Xanthosine 5'-phosphate phosphohydrolase (rxn01961), EC 3.1.3.5, 3.1.3.5
   H2O + XMP -> Phosphate + H+ + Xanthosine  (cytosol)

20. Xanthosine:orthophosphate ribosyltransferase (rxn01649), EC 2.4.2.1
   Phosphate + H+ + Xanthosine <-> XAN + Ribose 1-phosphate  (cytosol)

21. inosine:orthophosphate ribosyltransferase (rxn01358), EC 2.4.2.1, 2.4.2.15
   Phosphate + H+ + Inosine <-> HYXN + Ribose 1-phosphate  (cytosol)

22. IMP:pyrophosphate phosphoribosyltransferase (rxn00836), EC 2.4.2.8
   PRPP + HYXN -> PPi + IMP  (cytosol)

23. Inosine 5'-monophosphate phosphohydrolase (rxn00831), EC 3.1.3.5, 3.1.3.5
   H2O + IMP -> Phosphate + H+ + Inosine  (cytosol)

24. IMP 1,2-hydrolase (decyclizing) (rxn00832), EC 3.5.4.10
   H2O + IMP <-> FAICAR  (cytosol)

25. IMP:L-aspartate ligase (GDP-forming) (rxn00838), EC 6.3.4.4
   GTP + L-Aspartate + IMP <-> Phosphate + GDP + 2 H+ + Adenylosuccinate  (cytosol)

26. N6-(1,2-Dicarboxyethyl)AMP AMP-lyase (rxn00800), EC 4.3.2.2
   Adenylosuccinate <-> AMP + Fumarate  (cytosol)

27. 1-(5'-Phosphoribosyl)-5-amino-4-(N-succinocarboxamide)-imidazole (rxn03136), EC 4.3.2.2
   SAICAR <-> Fumarate + AICAR  (cytosol)

28. 10-Formyltetrahydrofolate:5'-phosphoribosyl-5-amino-4- (rxn03137), EC 2.1.2.3
   10-Formyltetrahydrofolate + AICAR -> Tetrahydrofolate + FAICAR  (cytosol)

29. Deoxyinosine:orthophosphate ribosyltransferase (rxn01985), EC 2.4.2.1, 2.4.2.4
   Phosphate + H+ + Deoxyinosine <-> HYXN + deoxyribose-1-phosphate  (cytosol)

30. P1,P4-Bis(5'-adenosyl) tetraphosphate nucleotidohydrolase (rxn00133), EC 3.6.1.17
   H2O + AppppA -> ATP + AMP  (cytosol)

31. Guanosine 5'-triphosphate pyrophosphohydrolase (rxn00301), EC 3.6.1.8, 3.6.1.19
   H2O + GTP -> PPi + GMP  (cytosol)

32. ATP:GTP 3'-pyrophosphotransferase (rxn00303), EC 2.7.6.5
   ATP + GTP -> AMP + Guanosine 5'-triphosphate,3'-diphosphate  (cytosol)

33. Guanosine 3'-diphosphate 5'-triphosphate 5'-phosphohydrolase (rxn02449), EC 3.6.1.11, 3.6.1.40
   H2O + Guanosine 5'-triphosphate,3'-diphosphate -> Phosphate + H+ + Guanosine 3',5'-bis(diphosphate)  (cytosol)

34. GTP:pyruvate O2-phosphotransferase (rxn00304), EC 2.7.1.40
   GDP + Phosphoenolpyruvate -> Pyruvate + GTP  (cytosol)

35. GTP pyrophosphate-lyase (cyclizing) (rxn00307), EC 4.6.1.1, 4.6.1.2
   GTP -> PPi + cGMP  (cytosol)

36. Inosine 5'-triphosphate pyrophosphohydrolase (rxn00514), EC 3.6.1.8, 3.6.1.19
   H2O + ITP -> PPi + IMP  (cytosol)

37. ADPribose ribophosphohydrolase (rxn00775), EC 3.6.1.13
   H2O + ADPribose -> AMP + ribose-5-phosphate  (cytosol)

38. 5-Phosphoribosylamine:pyrophosphate phosphoribosyltransferase (rxn00790), EC 2.4.2.14
   H2O + L-Glutamine + PRPP -> PPi + L-Glutamate + 5-Phosphoribosylamine  (cytosol)

39. 5-Phospho-D-ribosylamine:glycine ligase (ADP-forming) (rxn02895), EC 6.3.4.13
   ATP + Glycine + 5-Phosphoribosylamine -> ADP + Phosphate + H+ + GAR  (cytosol)

40. 10-Formyltetrahydrofolate:5'-phosphoribosylglycinamide (rxn03004), EC 2.1.2.2
   10-Formyltetrahydrofolate + GAR -> H+ + Tetrahydrofolate + N-Formyl-GAR  (cytosol)

41. 5'-Phosphoribosylformylglycinamide:L-glutamine amido-ligase (rxn03084), EC 6.3.5.3
   H2O + ATP + L-Glutamine + N-Formyl-GAR -> ADP + Phosphate + L-Glutamate + H+ + 5'-Phosphoribosylformylglycinamidine  (cytosol)

42. 2-(Formamido)-N1-(5-phosphoribosyl)acetamidine cyclo-ligase (rxn02937), EC 6.3.3.1
   ATP + 5'-Phosphoribosylformylglycinamidine <-> ADP + Phosphate + H+ + AIR  (cytosol)

43. XTP pyrophosphohydrolase (rxn01962), EC 3.6.1.19
   H2O + XTP -> PPi + XMP  (cytosol)

44. 2'-Deoxyinosine-5'-triphosphate pyrophosphohydrolase (rxn02518), EC 3.6.1.19
   H2O + dITP -> PPi + dIMP  (cytosol)

45. 1-(5'-Phosphoribosyl)-5-amino-4-imidazolecarboxamide:pyrophosphate (rxn03039), EC 2.4.2.7
   PRPP + 5-Amino-4-imidazolecarboxyamide -> PPi + AICAR  (cytosol)

46. 1-(5-Phosphoribosyl)-5-amino-4-carboxyimidazole:L-aspartate ligase (rxn03147), EC 6.3.2.6
   ATP + L-Aspartate + 5'-Phosphoribosyl-4-carboxy-5-aminoimidazole -> ADP + Phosphate + 2 H+ + SAICAR  (cytosol)

47. 5-Hydroxyisourate amidohydrolase (rxn04453), EC 3.5.2.17
   H2O + 5-Hydroxyisourate -> H+ + 5-Hydroxy-2-oxo-4-ureido-2,5-dihydro-1H-imidazole-5-carboxylate  (cytosol)

48. 5-carboxyamino-1-(5-phospho-D-ribosyl)imidazole carboxymutase (rxn05115), EC 5.4.99.18
   5'-Phosphoribosyl-4-carboxy-5-aminoimidazole -> H+ + 5-phosphoribosyl-5-carboxyaminoimidazole  (cytosol)

49. Ribonucleotide reductase: GDP (rxn05233), EC 1.17.4.1
   GDP + trdrd -> H2O + dGDP + trdox  (cytosol)

50. dATP:pyruvate O2-phosphotransferase (rxn01354), EC 2.7.1.40
   Phosphoenolpyruvate + dGDP -> Pyruvate + dGTP  (cytosol)

51. 2'-Deoxyguanosine 5'-triphosphate pyrophosphohydrolase (rxn01351), EC 3.6.1.19
   H2O + dGTP -> PPi + dGMP  (cytosol)

52. 2'-Deoxyguanosine 5'-monophosphate phosphohydrolase (rxn01445), EC 3.1.3.5, 3.1.3.5
   H2O + dGMP -> Phosphate + H+ + Deoxyguanosine  (cytosol)

53. dGTP triphosphohydrolase (rxn01352), EC 3.1.5.1
   H+ + Deoxyguanosine + Triphosphate -> H2O + dGTP  (cytosol)

54. ATP:(d)GMP phosphotransferase (rxn01509), EC 2.7.4.12, 2.7.4.8
   ATP + dGMP <-> ADP + dGDP  (cytosol)

55. Ribonucleotide reductase: GTP (rxn05234), EC 1.17.4.2
   GTP + trdrd -> H2O + dGTP + trdox  (cytosol)